SRR9222445.asm1 (Gibbons-Lab/2021_microbiome_course_data): Lysine degradation
Organism: an organism or community that the file does not name
3 reactions and 1 gene.
The model file names no subsystems; reactions are grouped by the subsystem or pathway that their identifiers have in BiGG, VMH, KEGG or MetaCyc, so a group may be only a fragment of its pathway.

1. ALDH_1
   H2O + (S)-Methylmalonate semialdehyde + NAD+ ⇌ 2 H+ + Methylmalonate + NADH  (cytosol)

2. GCDH
   Glutaryl-CoA mitochondria ⇌ Crotonoyl-CoA + CO2 + H+  (cytosol)

3. OGDE1
   2 Oxoadipate + Lipoamide + H+ → S-Glutaryldihydrolipoamide + CO2  (cytosol)
   Genes: k141_1166_89